One subsystem of AGORA2 Streptococcus sanguinis SK1056, a genome-scale metabolic model of Streptococcus sanguinis SK1056, version 2.01: 62 reactions and 40 genes.

reaction | equation | compartment | EC | gene rule | PMID
R07384 | CMP + 2 proton + Plasmenylethanolamine <=> 1-Alkenyl-2-acylglycerol + CDP-ethanolamine(1-) | cytosol | - | HMPREF9393_RS11250 or WP_002893527.1 | -
CDP-glycerol polyglycerophosphate glycerophosphotransferase | N-Acetyl-beta-D-mannosaminyl-1,4-N-acetyl-D- glucosaminyldiphosphoundecaprenol + 45 CDPglycerol <=> 45 CMP + 45 proton + Prenol-45n teichoic acid | cytosol | - | - | -
D-alanine-polyphosphoribitol ligase | 45 D-alanine + 45 ATP + Prenol-45n teichoic acid => 45 AMP + 45 Water + 45 Diphosphate + Prenol-45n teichoic acid-alanine substituted | cytosol | - | (HMPREF9393_RS09240 or dltC) and HMPREF9393_RS09230 and HMPREF9393_RS09245 and HMPREF9393_RS09235 | -
Teichoic acid D-alanine substituted export | Peptidoglycan polymer (n-1 subunits) + Prenol-45n teichoic acid-alanine substituted <=> glycerol teichoic acid (n=45), linked, D-ala substituted + Undecaprenyl phosphate | cytosol | - | - | -
UDP-N-acetylglucosamine:undecaprenylphosphate N-acetylglucosamine -1-phosphate transferase | UDP-N-acetyl-alpha-D-glucosamine(2-) + Undecaprenyl phosphate => UMP + Undecaprenyl diphospho N-acetyl-glucosamine | cytosol | 2.7.8.33 | HMPREF9393_RS06775 | -
Minor teichoic acid synthesis (n=30) | Water + 30 UDP-N-acetyl-D-galactosamine(2-) + 30 UDPglucose <=> minor teichoic acid (acetylgalactosamine glucose phosphate, n=30) + 30 UDP + 30 UMP | cytosol | - | - | -
phospho-N-acetylmuramoyl-pentapeptide-transferase (gamma-glutamate) | UDP-N-acetylmuramoyl-L-alanyl-gamma-D-glutamyl-L-lysyl-D-alanyl-D-alanine + Undecaprenyl phosphate => Undecaprenyl-diphospho-N-acetylmuramoyl-L-alanyl-gamma-D-glutamyl-L-lysyl-D-alanyl-D-alanine + UMP | cytosol | 2.7.8.13 | HMPREF9393_RS11250 or WP_002893527.1 | -
UDP-N-acetylglucosamine-N-acetylmuramyl-(pentapeptide)pyrophosphoryl-undecaprenol N-acetylglucosamine transferase | Undecaprenyl-diphospho-N-acetylmuramoyl-L-alanyl-gamma-D-glutamyl-L-lysyl-D-alanyl-D-alanine + UDP-N-acetyl-alpha-D-glucosamine(2-) => proton + Undecaprenyl-diphospho-N-acetylmuramoyl-(N-acetylglucosamine)-L-alanyl-gamma-D-glutamyl-L-lysyl-D-alanyl-D-alanine + UDP | cytosol | 2.4.1.227 | WP_002921967.1 or HMPREF9393_RS05750 | -
glutamine synthetase (uaaGgla) | ATP + Ammonium + Undecaprenyl-diphospho-N-acetylmuramoyl-(N-acetylglucosamine)-L-alanyl-gamma-D-glutamyl-L-lysyl-D-alanyl-D-alanine => ADP + proton + hydrogenphosphate + Undecaprenyl-diphospho-N-acetylmuramoyl-(N-acetylglucosamine)-L-alanyl-D-isoglutaminyl-L-lysyl-D-alanyl-D-alanine | cytosol | 6.3.1.2 | HMPREF9393_RS10320 | -
phospho-N-acetylmuramoyl-pentapeptide-transferase (meso-2,6-diaminopimelate) | Undecaprenyl phosphate + UDP-N-acetylmuramoyl-L-alanyl-D-glutamyl-meso-2,6-diaminopimeloyl-D-alanyl-D-alanine => Undecaprenyl-diphospho-N-acetylmuramoyl-L-alanyl-D-glutamyl-meso-2,6-diaminopimeloyl-D-alanyl-D-alanine + UMP | cytosol | 2.7.8.13 | WP_002893527.1 or HMPREF9393_RS11250 | -
UDP-N-acetylglucosamine-N-acetylmuramyl-(pentapeptide)pyrophosphoryl-undecaprenol N-acetylglucosamine transferase | UDP-N-acetyl-alpha-D-glucosamine(2-) + Undecaprenyl-diphospho-N-acetylmuramoyl-L-alanyl-D-glutamyl-meso-2,6-diaminopimeloyl-D-alanyl-D-alanine => proton + Undecaprenyl-diphospho-N-acetylmuramoyl-(N-acetylglucosamine)-L-ala-D-glu-meso-2,6-diaminopimeloyl-D-ala-D-ala + UDP | cytosol | 2.4.1.227 | WP_002921967.1 or HMPREF9393_RS05750 | -
glutamine synthetase (uaagmda) | ATP + Ammonium + Undecaprenyl-diphospho-N-acetylmuramoyl-(N-acetylglucosamine)-L-ala-D-glu-meso-2,6-diaminopimeloyl-D-ala-D-ala => ADP + proton + hydrogenphosphate + Undecaprenyl-diphospho-N-acetylmuramoyl-(N-acetylglucosamine)-L-alanyl-D-glutaminyl-meso-2,6-diaminopimeloyl-D-alanyl-D-alanine | cytosol | 6.3.1.2 | HMPREF9393_RS10320 | -
Peptidoglycan subunit synthesis | Peptidoglycan polymer (n-1 subunits) + proton + Undecaprenyl-diphospho-N-acetylmuramoyl-(N-acetylglucosamine)-L-ala-D-glu-meso-2,6-diaminopimeloyl-D-ala-D-ala => Peptidoglycan polymer (n subunits) + Carbon dioxide + Undecaprenyl diphosphate | cytosol | - | HMPREF9393_RS11300 or HMPREF9393_RS08205 or HMPREF9393_RS09830 | -
undecaprenyl-diphosphatase | Water + Undecaprenyl diphosphate => proton + hydrogenphosphate + Undecaprenyl phosphate | cytosol | 3.6.1.27 | HMPREF9393_RS06785 or WP_002922240.1 | -
Teichoic acid glucose substituted export | Peptidoglycan polymer (n-1 subunits) + Prenol-45n teichoic acid-glucose substituted <=> glycerol teichoic acid (n=45), linked, glucose substituted + Undecaprenyl phosphate | cytosol | - | - | -
Teichoic acid unsubstituted export | Peptidoglycan polymer (n-1 subunits) + Prenol-45n teichoic acid <=> glycerol teichoic acid (n=45), linked, unsubstituted + Undecaprenyl phosphate | cytosol | - | - | -
Polyglycerol-phosphate alpha-glucosyltransferase | Prenol-45n teichoic acid + 45 UDPglucose <=> 45 proton + Prenol-45n teichoic acid-glucose substituted + 45 UDP | cytosol | - | - | -
Ethanolamine ammonia-lyase | Ethanolamine => Acetaldehyde + Ammonium | cytosol | 4.3.1.7 | HMPREF9393_RS06285 or HMPREF9393_RS06280 or (WP_002922783.1 or HMPREF9393_RS08745) | -
Ethanolamine phosphorylase | Ethanolamine + hydrogenphosphate => (2-Aminoethyl)phosphonate + Hydrogen peroxide | cytosol | 4.99.1.- | HMPREF9393_RS06500 | -
glucosamine-1-phosphate N-acetyltransferase | Acetyl-CoA + D-Glucosamine 1-phosphate => N-Acetyl-D-glucosamine 1-phosphate + Coenzyme A + proton | cytosol | 2.3.1.157 | 888820.3.174_5_4.peg | -
glutamine synthetase (uaaAgld) | ATP + Ammonium + Undecaprenyl-diphospho-N-acetylmuramoyl-(N-acetylglucosamine)-L-alanyl-D-glutamyl-L-lysyl-D-alanyl-D-alanine => ADP + proton + hydrogenphosphate + Undecaprenyl-diphospho-N-acetylmuramoyl-(N-acetylglucosamine)-L-alanyl-D-glutaminyl-L-lysyl-D-alanyl-D-alanine | cytosol | 6.3.1.2 | HMPREF9393_RS10320 | -
Hexadecanoyl(palmitoyl)-glycerol-3-phosphate O-acyltransferase | Glycerol 3-phosphate + fa6coa,Iso-C16:0 CoA Isohexadecanoyl-CoA <=> 1-hexadecanoyl-sn-glycerol 3-phosphate + Coenzyme A | cytosol | - | WP_002921094.1 or (HMPREF9393_RS08830 and HMPREF9393_RS02790) | -
isoheptadecanoyl-UDP-glucosyltransferase (monoglucosyl) | 1,2-Diisoheptadecanoyl-sn-glycerol + UDPglucose <=> proton + Monoglucosyl-1,2 diisoheptadecanoylglycerol + UDP | cytosol | - | - | -
isoheptadecanoyl-UDP-glucosyltransferase (diglucosyl) | Monoglucosyl-1,2 diisoheptadecanoylglycerol + UDPglucose <=> Diglucosyl-1,2 diisoheptadecanoylglycerol + proton + UDP | cytosol | - | - | -
isoheptadecanoyl-lipoteichoic acid synthesis (n=24), linked, unsubstituted | 24 CDPglycerol + Diglucosyl-1,2 diisoheptadecanoylglycerol <=> 24 CMP + 24 proton + Isoheptadecanoyllipoteichoic acid (n=24), linked, unsubstituted | cytosol | 2.7.8.12 | - | -
Isoheptadecanoyl-lipoteichoic acid synthesis n=24 linked glucose substituted | Isoheptadecanoyllipoteichoic acid (n=24), linked, unsubstituted + 24 UDPglucose <=> 24 proton + Isoheptadecanoyllipoteichoic acid (n=24), linked, glucose substituted + 24 UDP | cytosol | - | - | -
Isoheptadecanoyl-lipoteichoic acid synthesis n=24 unlinked D-alanine substituted | 24 D-alanine + 24 ATP + Isoheptadecanoyllipoteichoic acid (n=24), linked, unsubstituted => 24 AMP + 24 Water + Isoheptadecanoyllipoteichoic acid (n=24), linked, D-alanine substituted + 24 Diphosphate | cytosol | - | HMPREF9393_RS09245 | -
isoheptadecanoyl-lipoteichoic acid synthesis (n=24), linked, N-acetylglucosamine substituted | Isoheptadecanoyllipoteichoic acid (n=24), linked, unsubstituted + 24 UDP-N-acetyl-alpha-D-glucosamine(2-) <=> 24 proton + Isoheptadecanoyllipoteichoic acid (n=24), linked, N-acetyl-D-glucosamine + 24 UDP | cytosol | 2.7.8.- | HMPREF9393_RS06775 | -
phosphoglucosamine mutase | D-Glucosamine 1-phosphate <=> D-Glucosamine 6-phosphate | cytosol | 5.4.2.10 | 888820.3.1017_3.peg | -
Stearoyl-glycerol-3-phosphate O-acyltransferase | Glycerol 3-phosphate + Stearoyl-CoA (n-C18:0CoA) => 1-octadecanoyl-sn-glycerol 3-phosphate + Coenzyme A | cytosol | - | WP_002921094.1 or (HMPREF9393_RS08830 and HMPREF9393_RS02790) | -
Stearoyl-UDP-glucosyltransferase monoglucosyl | 1,2-Diacyl-sn-glycerol (dioctadecanoyl, n-C18:0) + UDPglucose => proton + Monoglucosyl-1,2 distearoylglycerol + UDP | cytosol | - | - | -
Stearoyl-UDP-glucosyltransferase diglucosyl | Monoglucosyl-1,2 distearoylglycerol + UDPglucose => Diglucosyl-1,2 distearoylglycerol + proton + UDP | cytosol | - | - | -
stearoyl-lipoteichoic acid synthesis (n=24), linked, unsubstituted | 24 CDPglycerol + Diglucosyl-1,2 distearoylglycerol <=> 24 CMP + 24 proton + Stearoyllipoteichoic acid (n=24), linked, unsubstituted | cytosol | 2.7.8.12 | - | -
Stearoyl-lipoteichoic acsd synthesis n=24 linked glucose substituted | Stearoyllipoteichoic acid (n=24), linked, unsubstituted + 24 UDPglucose <=> 24 proton + Stearoyllipoteichoic acid (n=24), linked, glucose substituted + 24 UDP | cytosol | - | - | -
Stearoyl-lipoteichoic acid synthesis n=24 unlinked D-alanine substituted | 24 D-alanine + 24 ATP + Stearoyllipoteichoic acid (n=24), linked, unsubstituted => 24 AMP + 24 Water + 24 Diphosphate + Stearoyllipoteichoic acid (n=24), linked, D-alanine substituted | cytosol | - | HMPREF9393_RS09245 | -
stearoyl-lipoteichoic acid synthesis (n=24), linked, N-acetylglucosamine substituted | Stearoyllipoteichoic acid (n=24), linked, unsubstituted + 24 UDP-N-acetyl-alpha-D-glucosamine(2-) <=> 24 proton + Stearoyllipoteichoic acid (n=24), linked, N-acetyl-D-glucosamine + 24 UDP | cytosol | 2.7.8.- | HMPREF9393_RS06775 | -
Tetradecanoyl-CoA(myristoyl)-glycerol-3-phosphate O-acyltransferase | Glycerol 3-phosphate + Tetradecanoyl-CoA (n-C14:0CoA) <=> 1-tetradecanoyl-sn-glycerol 3-phosphate + Coenzyme A | cytosol | - | WP_002921094.1 or (HMPREF9393_RS02790 and HMPREF9393_RS08830) | -
DTDP-4-Dehydrorhamnose 3, 5-Epimerase | dTDP-4-dehydro-6-deoxy-alpha-D-glucose(2-) => dTDP-4-dehydro-6-deoxy-L-mannose(2-) | cytosol | 5.1.3.13 | HMPREF9393_RS02020 or WP_042762819.1 | -
anteisoheptadecanoyl-lipoteichoic acid synthesis (n=24), linked, unsubstituted | 24 CDPglycerol + Diglucosyl-1,2 dianteisoheptadecanoylglycerol <=> Anteisoheptadecanoyllipoteichoic acid (n=24), linked, unsubstituted + 24 CMP + 24 proton | cytosol | 2.7.8.12 | - | -
Anteisoheptadecanoyl-lipoteichoic acid synthesis n=24 linked glucose substituted | Anteisoheptadecanoyllipoteichoic acid (n=24), linked, unsubstituted + 24 UDPglucose <=> Anteisoheptadecanoyllipoteichoic acid (n=24), linked, glucose substituted + 24 proton + 24 UDP | cytosol | - | - | -
Anteisoheptadecanoyl-lipoteichoic acid synthesis n=24 unlinked D-alanine substituted | Anteisoheptadecanoyllipoteichoic acid (n=24), linked, unsubstituted + 24 D-alanine + 24 ATP => Anteisoheptadecanoyllipoteichoic acid (n=24), linked, D-alanine substituted + 24 AMP + 24 Water + 24 Diphosphate | cytosol | - | HMPREF9393_RS09245 | -
anteisoheptadecanoyl-lipoteichoic acid synthesis (n=24), linked, N-acetylglucosamine substituted | Anteisoheptadecanoyllipoteichoic acid (n=24), linked, unsubstituted + 24 UDP-N-acetyl-alpha-D-glucosamine(2-) <=> Anteisoheptadecanoyllipoteichoic acid (n=24), linked, N-acetyl-D-glucosamine + 24 proton + 24 UDP | cytosol | 2.7.8.- | HMPREF9393_RS06775 | -
Myristoyl-lipoteichoic acid synthesis n=24 unlinked D-alanine substituted | 24 D-alanine + 24 ATP + Myristoyllipoteichoic acid (n=24), linked, unsubstituted => 24 AMP + 24 Water + Myristoyllipoteichoic acid (n=24), linked, D-alanine substituted + 24 Diphosphate | cytosol | - | HMPREF9393_RS09245 | -
Palmitoyl-lipoteichoic acid synthesis n=24 unlinked D-alanine substituted | 24 D-alanine + 24 ATP + Palmitoyllipoteichoic acid (n=24), linked, unsubstituted => 24 AMP + 24 Water + Palmitoyllipoteichoic acid (n=24), linked, D-alanine substituted + 24 Diphosphate | cytosol | - | HMPREF9393_RS09245 | -
Anteisopentadecanoyl-lipoteichoic acid synthesis n=24 unlinked D-alanine substituted | Anteisopentadecanoyllipoteichoic acid (n=24), linked, unsubstituted + 24 D-alanine + 24 ATP => Anteisopentadecanoyllipoteichoic acid (n=24), linked, D-alanine substituted + 24 AMP + 24 Water + 24 Diphosphate | cytosol | - | HMPREF9393_RS09245 | -
Isotetradecanoyl-lipoteichoic acid synthesis n=24 unlinked D-alanine substituted | 24 D-alanine + 24 ATP + Isotetradecanoyllipoteichoic acid (n=24), linked, unsubstituted => 24 AMP + 24 Water + Isotetradecanoyllipoteichoic acid (n=24), linked, D-alanine substituted + 24 Diphosphate | cytosol | - | HMPREF9393_RS09245 | -
Isopentadecanoyl-lipoteichoic acid synthesis n=24 unlinked D-alanine substituted | 24 D-alanine + 24 ATP + Isopentadecanoyllipoteichoic acid (n=24), linked, unsubstituted => 24 AMP + 24 Water + Isopentadecanoyllipoteichoic acid (n=24), linked, D-alanine substituted + 24 Diphosphate | cytosol | - | HMPREF9393_RS09245 | -
Isohexadecanoyl-lipoteichoic acid synthesis n=24 unlinked D-alanine substituted | 24 D-alanine + 24 ATP + Isohexadecanoyllipoteichoic acid (n=24), linked, unsubstituted => 24 AMP + 24 Water + Isohexadecanoyllipoteichoic acid (n=24), linked, D-alanine substituted + 24 Diphosphate | cytosol | - | HMPREF9393_RS09245 | -
myristoyl-lipoteichoic acid synthesis (n=24), linked, N-acetylglucosamine substituted | Myristoyllipoteichoic acid (n=24), linked, unsubstituted + 24 UDP-N-acetyl-alpha-D-glucosamine(2-) <=> 24 proton + Myristoyllipoteichoic acid (n=24), linked, N-acetyl-D-glucosamine + 24 UDP | cytosol | 2.7.8.- | HMPREF9393_RS06775 | -
palmitoyl-lipoteichoic acid synthesis (n=24), linked, N-acetylglucosamine substituted | Palmitoyllipoteichoic acid (n=24), linked, unsubstituted + 24 UDP-N-acetyl-alpha-D-glucosamine(2-) <=> 24 proton + Palmitoyllipoteichoic acid (n=24), linked, N-acetyl-D-glucosamine + 24 UDP | cytosol | 2.7.8.- | HMPREF9393_RS06775 | -
anteisopentadecanoyl-lipoteichoic acid synthesis (n=24), linked, N-acetylglucosamine substituted | Anteisopentadecanoyllipoteichoic acid (n=24), linked, unsubstituted + 24 UDP-N-acetyl-alpha-D-glucosamine(2-) <=> Anteisopentadecanoyllipoteichoic acid (n=24), linked, N-acetyl-D-glucosamine + 24 proton + 24 UDP | cytosol | 2.7.8.- | HMPREF9393_RS06775 | -
isotetradecanoyl-lipoteichoic acid synthesis (n=24), linked, N-acetylglucosamine substituted | Isotetradecanoyllipoteichoic acid (n=24), linked, unsubstituted + 24 UDP-N-acetyl-alpha-D-glucosamine(2-) <=> 24 proton + Isotetradecanoyllipoteichoic acid (n=24), linked, N-acetyl-D-glucosamine + 24 UDP | cytosol | 2.7.8.- | HMPREF9393_RS06775 | -
isopentadecanoyl-lipoteichoic acid synthesis (n=24), linked, N-acetylglucosamine substituted | Isopentadecanoyllipoteichoic acid (n=24), linked, unsubstituted + 24 UDP-N-acetyl-alpha-D-glucosamine(2-) <=> 24 proton + Isopentadecanoyllipoteichoic acid (n=24), linked, N-acetyl-D-glucosamine + 24 UDP | cytosol | 2.7.8.- | HMPREF9393_RS06775 | -
isohexadecanoyl-lipoteichoic acid synthesis (n=24), linked, N-acetylglucosamine substituted | Isohexadecanoyllipoteichoic acid (n=24), linked, unsubstituted + 24 UDP-N-acetyl-alpha-D-glucosamine(2-) <=> 24 proton + Isohexadecanoyllipoteichoic acid (n=24), linked, N-acetyl-D-glucosamine + 24 UDP | cytosol | 2.7.8.- | HMPREF9393_RS06775 | -
UDP-N-acetylenolpyruvoylglucosamine reductase | proton + Nicotinamide adenine dinucleotide phosphate - reduced + UDP-N-acetyl-3-O-(1-carboxyvinyl)-D-glucosamine => Nicotinamide adenine dinucleotide phosphate + UDP-N-acetylmuramate | cytosol | 1.1.1.158 | WP_002897679.1 or HMPREF9393_RS03875 or WP_042762942.1 | -
UDP-N-acetylmuramoyl-L-alanine synthetase | L-alanine + ATP + UDP-N-acetylmuramate => ADP + proton + hydrogenphosphate + UDP-N-acetylmuramoyl-L-alanine | cytosol | 6.3.2.8 | HMPREF9393_RS00175 | -
UDP-N-acetylmuramoyl-L-alanyl-D-glutamate synthetase | ATP + D-Glutamate + UDP-N-acetylmuramoyl-L-alanine => ADP + proton + hydrogenphosphate + UDP-N-acetylmuramoyl-L-alanyl-D-glutamate | cytosol | 6.3.2.9 | WP_042762960.1 or HMPREF9393_RS05755 | -
UDP-N-acetylmuramoyl-L-alanyl-D-glutamate:L-lysine ligase | ATP + L-lysine + UDP-N-acetylmuramoyl-L-alanyl-D-glutamate <=> ADP + proton + hydrogenphosphate + UDP-N-acetylmuramoyl-L-alanyl-alpha-D-glutamyl-L-lysine | cytosol | - | HMPREF9393_RS08030 or WP_002922588.1 | -
UDP-N-acetylmuramoyl-L-alanyl-D-glutamyl-meso-2,6-diaminopimelate synthetase | meso-2,6-Diaminoheptanedioate + ATP + UDP-N-acetylmuramoyl-L-alanyl-D-glutamate => ADP + proton + hydrogenphosphate + UDP-N-acetylmuramoyl-L-alanyl-D-gamma-glutamyl-meso-2,6-diaminopimelate | cytosol | 6.3.2.13 | WP_002920598.1 or WP_002920602.1 | -
UDP-N-acetylmuramoyl-L-alanyl-D-glutamyl-meso-2,6-diaminopimeloyl-D-alanyl-D-alanine synthetase | D-Alanyl-D-alanine + ATP + UDP-N-acetylmuramoyl-L-alanyl-D-gamma-glutamyl-meso-2,6-diaminopimelate => ADP + proton + hydrogenphosphate + UDP-N-acetylmuramoyl-L-alanyl-D-glutamyl-meso-2,6-diaminopimeloyl-D-alanyl-D-alanine | cytosol | 6.3.2.15 | - | -
Undecaprenyl diphosphate synthase | Farnesyl diphosphate + 8 Isopentenyl diphosphate => 8 Diphosphate + Undecaprenyl diphosphate | cytosol | 2.5.1.31 | HMPREF9393_RS07535 | -
URFGTT | 2-Octaprenyl-6-methoxy-1,4-benzoquinone + S-Adenosyl-L-methionine => 2-Octaprenyl-3-methyl-6-methoxy-1,4-benzoquinone + S-Adenosyl-L-homocysteine + proton | cytosol | 2.1.1.- | 888820.3.2113_13.peg | -

Genes: HMPREF9393_RS06775, HMPREF9393_RS09240, dltC, HMPREF9393_RS09230, HMPREF9393_RS09245, HMPREF9393_RS09235, HMPREF9393_RS08030, WP_002922588.1, HMPREF9393_RS11250, WP_002893527.1, HMPREF9393_RS06285, HMPREF9393_RS06280, WP_002922783.1, HMPREF9393_RS08745, HMPREF9393_RS06500, 888820.3.174_5_4.peg, HMPREF9393_RS10320, WP_002921094.1, HMPREF9393_RS08830, HMPREF9393_RS02790, HMPREF9393_RS11300, HMPREF9393_RS08205, HMPREF9393_RS09830, 888820.3.1017_3.peg, HMPREF9393_RS02020, WP_042762819.1, WP_002920598.1, WP_002920602.1, WP_002921967.1, HMPREF9393_RS05750, WP_042762960.1, HMPREF9393_RS05755, HMPREF9393_RS00175, WP_002897679.1, HMPREF9393_RS03875, WP_042762942.1, HMPREF9393_RS06785, WP_002922240.1, HMPREF9393_RS07535, 888820.3.2113_13.peg

Subsystem: Cell wall biosynthesis